One subsystem of EMBL GEMs Planomonospora sphaerica JCM 9374, a genome-scale metabolic model of Planomonospora sphaerica JCM 9374: 95 reactions and 105 genes.
The model file names no subsystems; reactions are grouped by the subsystem or pathway that their identifiers have in BiGG, VMH, KEGG or MetaCyc, so a group may be only a fragment of its pathway.

reaction | equation | compartment | EC | gene rule | PMID
2-dehydro-D-gluconate reductase (NADH) | H+ + NADH + 2-Dehydro-D-gluconate => D-Gluconate + NAD+ | cytosol | - | WP_068893863.1 | -
5-dehydro-D-gluconate reductase | 5-Dehydro-D-gluconate + H+ + NADPH <=> D-Gluconate + NADP+ | cytosol | 1.1.1.69 | WP_068897012.1 or WP_068904138.1 | -
2-dehydro-D-gluconate reductase (NADPH) | H+ + NADPH + 2-Dehydro-D-gluconate => D-Gluconate + NADP+ | cytosol | 1.1.1.215 | WP_068893863.1 | -
2hh24dd hydratase | H2O + 2-Hydroxyhepta-2-4-dienedioate => 2,4-Dihydroxyhept-2-enedioate | cytosol | - | WP_068893824.1 or WP_068901772.1 | -
2,4-dihydroxyhept-2-ene-1,7-dioic acid aldolase | 2,4-Dihydroxyhept-2-enedioate => Pyruvate + Succinic semialdehyde | cytosol | 4.1.2.52 | - | -
3-hydroxycinnamate hydroxylase | 3-hydroxycinnamic acid + H+ + NADH + O2 => 2,3-dihydroxicinnamic acid + H2O + NAD+ | cytosol | 1.14.13.127 | WP_084008548.1 | -
2,3-dihydroxycinnamate 1,2-dioxygenase | 2,3-dihydroxicinnamic acid + O2 => H+ + 2-hydroxy-6-ketononatrienedioate | cytosol | 1.13.11.16 | - | -
2-hydroxy-6-ketononotrienedioate hydrolase | H2O + 2-hydroxy-6-ketononatrienedioate => Fumarate + H+ + 2-Oxopent-4-enoate | cytosol | 3.7.1.14 | WP_084008863.1 | -
2-oxopent-4-enoate hydratase | H2O + 2-Oxopent-4-enoate => 4-Hydroxy-2-oxopentanoate | cytosol | 4.2.1.80 | WP_068901772.1 | -
4-hydroxy-2-oxopentanoate aldolase | 4-Hydroxy-2-oxopentanoate => Acetaldehyde + Pyruvate | cytosol | 4.1.3.39 | WP_068901769.1 | -
Aldehyde dehydrogenase (acetaldehyde, NAD) | Acetaldehyde + H2O + NAD+ => Acetate + 2 H+ + NADH | cytosol | 1.2.1.5 | WP_068894649.1 or WP_068896300.1 or WP_068896801.1 or WP_068903663.1 or WP_084008120.1 | -
3-(3-hydroxy-phenyl)propionate hydroxylase | 3-(3-hydroxy-phenyl)propionate + H+ + NADH + O2 => 3-(2,3-Dihydroxyphenyl)propanoate + H2O + NAD+ | cytosol | 1.14.13.127 | WP_084008548.1 | -
2,3-dihydroxypheylpropionate 1,2-dioxygenase | 3-(2,3-Dihydroxyphenyl)propanoate + O2 => H+ + 2-Hydroxy-6-oxonona-2,4-diene-1,9-dioate | cytosol | 1.13.11.16 | - | -
2-hydroxy-6-ketonona-2,4-dienedioic acid hydrolase | H2O + 2-Hydroxy-6-oxonona-2,4-diene-1,9-dioate => H+ + 2-Oxopent-4-enoate + Succinate | cytosol | 3.7.1.14 | WP_084008863.1 | -
Arbutin 6-phosphate glucohydrolase | Arbutin 6-phosphate + H2O => D-Glucose 6-phosphate + Hydroquinone | cytosol | 3.2.1.86 | WP_068897403.1 or WP_084008575.1 | -
Fructoselysine phosphate deglycase | Fructoselysine Phosphate + H2O <=> D-Glucose 6-phosphate + L-Lysine | cytosol | - | WP_068904286.1 | -
Phosphoglucomutase | D-Glucose 1-phosphate <=> D-Glucose 6-phosphate | cytosol | 5.4.2.5 | WP_068894590.1 or WP_068897018.1 or WP_068902968.1 or WP_068903041.1 | -
Alpha,alpha-trehalose-phosphate synthase (UDP-forming) | D-Glucose 6-phosphate + UDPglucose => H+ + Alpha,alpha'-Trehalose 6-phosphate + UDP | cytosol | 2.4.1.15 | WP_068896047.1 | -
Trehalose-6-phosphate hydrolase | H2O + Alpha,alpha'-Trehalose 6-phosphate => D-Glucose 6-phosphate + D-Glucose | cytosol | 3.2.1.93 | WP_068897679.1 | -
Xylose isomerase | D-Glucose <=> D-Fructose | cytosol | 5.3.1.5 | WP_068897925.1 | -
Hexokinase (D-fructose:ATP) | ATP + D-Fructose => ADP + D-Fructose 6-phosphate + H+ | cytosol | 2.7.1.4 | WP_068896948.1 or WP_068897399.1 or WP_068899378.1 or WP_084008112.1 | -
D-fructose 6-phosphate phosphatase | D-Fructose 6-phosphate + H2O => D-Fructose + Phosphate | cytosol | - | WP_084008759.1 | -
Mannose-6-phosphate isomerase | D-Mannose 6-phosphate <=> D-Fructose 6-phosphate | cytosol | 5.3.1.8 | WP_068897100.1 or WP_068897674.1 or WP_068900669.1 or WP_068903199.1 | -
Trehalose-phosphatase | H2O + Alpha,alpha'-Trehalose 6-phosphate => Phosphate + Trehalose | cytosol | 3.1.3.12 | WP_068902030.1 | -
Maltose trehalose isomerase | Trehalose <=> Maltose | cytosol | 5.4.99.16 | WP_068897680.1 or WP_068897681.1 | -
Acetate-CoA ligase (ADP-forming) | ATP + CoA + Propionate (n-C3:0) => ADP + Phosphate + Propanoyl-CoA | cytosol | 6.2.1.13 | WP_068894597.1 | -
N-Acetylneuraminate lyase | N-Acetylneuraminate => N-Acetyl-D-mannosamine + Pyruvate | cytosol | 4.1.3.3 | - | -
N-acetyl-D-mannosamine kinase | N-Acetyl-D-mannosamine + ATP => N-Acetyl-D-mannosamine 6-phosphate + ADP + H+ | cytosol | 2.7.1.60 | WP_068895992.1 | -
N-acetylmannosamine 6-phosphate epimerase | N-Acetyl-D-mannosamine 6-phosphate <=> N-Acetyl-D-glucosamine 6-phosphate | cytosol | 5.1.3.9 | - | -
N-acetylglucosamine-6-phosphate deacetylase | N-Acetyl-D-glucosamine 6-phosphate + H2O => Acetate + D-Glucosamine 6-phosphate | cytosol | 3.5.1.25 | WP_068896726.1 | -
Glucosamine-6-phosphate deaminase | D-Glucosamine 6-phosphate + H2O => D-Fructose 6-phosphate + Ammonium | cytosol | 3.5.99.6 | WP_068896595.1 | -
Alcohol dehydrogenase (methanol) | Methanol + NAD+ <=> Formaldehyde + H+ + NADH | cytosol | 1.1.1.244 | - | -
Alcohol dehydrogenase (glycerol) | D-Glyceraldehyde + H+ + NADH <=> Glycerol + NAD+ | cytosol | 1.1.1.72 | WP_068897708.1 | -
Glycerol kinase | ATP + Glycerol => ADP + Glycerol 3-phosphate + H+ | cytosol | 2.7.1.30 | WP_068902149.1 | -
Glycerol-3-phosphatase | Glycerol 3-phosphate + H2O => Glycerol + Phosphate | cytosol | 3.1.3.21 | WP_084008759.1 | -
Aldehyde dehydrogenase (phenylacetaldehyde, NAD) | H2O + NAD+ + Phenylacetaldehyde <=> 2 H+ + NADH + Phenylacetic acid | cytosol | 1.2.1.5 | WP_068894860.1 or WP_068894971.1 | -
Phenylacetate-CoA ligase | ATP + CoA + Phenylacetic acid => AMP + Phenylacetyl-CoA + Diphosphate | cytosol | 6.2.1.30 | WP_068897456.1 | -
Ring 1,2-phenylacetyl-CoA epoxidase (NADPH) | H+ + NADPH + O2 + Phenylacetyl-CoA => H2O + NADP+ + Ring 1,2-epoxyphenylacetyl-CoA | cytosol | - | - | -
Ring 1,2-epoxyphenylacetyl-CoA isomerase (oxepin-CoA forming) | Ring 1,2-epoxyphenylacetyl-CoA <=> 2-oxepin-2(3H)-ylideneacetyl-CoA | cytosol | - | WP_068896840.1 | -
Oxepin-CoA hydrolase/ 3-oxo-5,6-dehydrosuberyl-CoA semialdehyde dehydrogenase (NADP+) | 2-oxepin-2(3H)-ylideneacetyl-CoA + 2 H2O + NADP+ => 3-oxo-5,6-dehydrosuberyl-CoA + 2 H+ + NADPH | cytosol | - | WP_068897872.1 | -
3-oxo-5,6-dehydrosuberyl-CoA thiolase | 3-oxo-5,6-dehydrosuberyl-CoA + CoA => 2,3-dehydroadipyl-CoA + Acetyl-CoA | cytosol | 2.3.1.223 | (WP_068896511.1 and WP_068896840.1) or (WP_068896840.1 and WP_068901142.1) | -
2,3-dehydroadipyl-CoA hydratase | 2,3-dehydroadipyl-CoA + H2O <=> (3S)-3-Hydroxyadipyl-CoA | cytosol | 4.2.1.17 | WP_068895987.1 or WP_068896494.1 | -
3-hydroxyadipyl-CoA dehydrogenase (NAD+) | (3S)-3-Hydroxyadipyl-CoA + NAD+ <=> H+ + NADH + 3-Oxoadipyl-CoA | cytosol | 1.1.1.35 | WP_068894875.1 | -
Aldehyde dehydrogenase (butanal, NAD) | Butanal + H2O + NAD+ => Butyrate (n-C4:0) + 2 H+ + NADH | cytosol | - | WP_068896300.1 | -
Butyraldehyde:ferredoxin oxidoreductase | Butanal + H2O + Ferredoxin (oxidized form 4:2) <=> Butyrate (n-C4:0) + 3 H+ + Ferredoxin (reduced form 4:2) | cytosol | - | - | -
3-methyl-2-oxopentanoate dehydrogenase (ferredoxin) | (S)-3-Methyl-2-oxopentanoate + CoA + Ferredoxin (oxidized form 4:2) <=> CO2 + H+ + 2-Methylbutanoyl-CoA + Ferredoxin (reduced form 4:2) | cytosol | - | - | -
Allantoate amidohydrolase | Allantoate + 2 H+ + 2 H2O => CO2 + 2 Ammonium + (-)-Ureidoglycolate | cytosol | 3.5.3.9 | WP_068895307.1 | -
L-arabinose isomerase | L-Arabinose <=> L-Ribulose | cytosol | 5.3.1.4 | WP_068903232.1 | -
L-ribulokinase (L-ribulose) | ATP + L-Ribulose => ADP + H+ + L-Ribulose 5-phosphate | cytosol | 2.7.1.16 | WP_084008972.1 | -
L-ribulose-phosphate 4-epimerase | L-Ribulose 5-phosphate <=> D-Xylulose 5-phosphate | cytosol | 5.1.3.4 | WP_068903088.1 | -
Arginine deiminase | L-Arginine + H2O => L-Citrulline + Ammonium | cytosol | 3.5.3.6 | WP_068901627.1 or WP_084008981.1 | -
6-phospho-beta-glucosidase | H2O + 6pgg c => D-Glucose 6-phosphate + D-Glucose | cytosol | - | WP_068897403.1 | -
3,5-cyclic-nucleotide phosphodiesterase | H2O + Cyclic diguanosine monophosphate => H+ + 5-Phosphoguanylyl(3->5)guanosine | cytosol | - | WP_068894143.1 or WP_068901214.1 or WP_068902776.1 or WP_068903961.1 or WP_084008329.1 or WP_084008405.1 or WP_084009110.1 | -
2-dehydro-3-deoxygluconokinase | 2-Dehydro-3-deoxy-D-gluconate + ATP => 2-Dehydro-3-deoxy-D-gluconate 6-phosphate + ADP + H+ | cytosol | 2.7.1.45 | WP_068899035.1 | -
Deoxyribokinase | ATP + Deoxyribose => 2-Deoxy-D-ribose 5-phosphate + ADP + H+ | cytosol | 2.7.1.15 | WP_068898940.1 | -
Deoxyribose-phosphate aldolase | 2-Deoxy-D-ribose 5-phosphate => Acetaldehyde + Glyceraldehyde 3-phosphate | cytosol | 4.1.2.4 | WP_068896298.1 | -
D(-)-tartrate dehydratase | D-tartrate => H2O + Oxaloacetate | cytosol | 4.2.1.81 | WP_068899604.1 or WP_068901237.1 | -
Formyl-CoA Transferase | Formyl-CoA + Oxalate <=> Formate + Oxalyl-CoA | cytosol | 2.8.3.16 | WP_068895848.1 | -
Fructose-1-phosphate kinase | ATP + D-Fructose 1-phosphate => ADP + D-Fructose 1,6-bisphosphate + H+ | cytosol | 2.7.1.56 | WP_068897208.1 | -
Fructoselysine Kinase | ATP + Fructoselysine => ADP + Fructoselysine Phosphate + H+ | cytosol | - | WP_068904284.1 | -
A-galactosidase (melibiose) | H2O + Melibiose => D-Galactose + D-Glucose | cytosol | 3.2.1.22 | WP_068896683.1 | -
Galactokinase | ATP + D-Galactose <=> ADP + Alpha-D-Galactose 1-phosphate + H+ | cytosol | 2.7.1.6 | WP_068896834.1 | -
Hydroxypyruvate reductase (NADH) | H+ + Hydroxypyruvate + NADH => (R)-Glycerate + NAD+ | cytosol | 1.1.1.81 | WP_068893863.1 | -
Tartronate semialdehyde reductase | 2-Hydroxy-3-oxopropanoate + H+ + NADH <=> (R)-Glycerate + NAD+ | cytosol | 1.1.1.60 | WP_084008090.1 | -
Hydroxypyruvate reductase (NADPH) | H+ + Hydroxypyruvate + NADPH => (R)-Glycerate + NADP+ | cytosol | 1.1.1.81 | WP_068893863.1 | -
Ketoinositol reductase | Myo-Inositol + NADP+ <=> H+ + NADPH + 2-Inosose | cytosol | - | WP_068894724.1 or WP_068897821.1 | -
B-galactosidase | H2O + Lactose => D-Galactose + D-Glucose | cytosol | 3.2.1.23 | WP_068896681.1 or WP_084009143.1 | -
B-galactosidase | H2O + Lactose => D-Galactose + D-Glucose | periplasm | 3.2.1.23 | WP_084009143.1 | -
Maltodextrin glucosidase (maltoheptaose) | H2O + Maltoheptaose => D-Glucose + Maltohexaose | cytosol | 3.2.1.20 | WP_068896683.1 | -
Maltodextrin glucosidase (maltohexaose) | H2O + Maltohexaose => D-Glucose + Maltopentaose | cytosol | 3.2.1.20 | WP_068896683.1 | -
Maltodextrin glucosidase (maltopentaose) | H2O + Maltopentaose => D-Glucose + Maltotetraose | cytosol | 3.2.1.74 | WP_068896683.1 | -
Maltodextrin glucosidase (maltotetraose) | H2O + Maltotetraose => D-Glucose + Maltotriose | cytosol | - | WP_068895429.1 or WP_068896683.1 | -
Maltodextrin glucosidase (maltotriose) | H2O + Maltotriose => D-Glucose + Maltose | cytosol | 3.2.1.20 | WP_068895429.1 or WP_068896683.1 | -
Methylmalonyl-CoA mutase | Succinyl-CoA => (R)-Methylmalonyl-CoA | cytosol | 5.4.99.2 | (WP_068894002.1 and WP_084007902.1) or (WP_068894890.1 and WP_068896643.1) | -
Methylmalonyl-CoA epimerase | (R)-Methylmalonyl-CoA <=> (S)-Methylmalonyl-CoA | cytosol | 5.1.99.1 | WP_068894883.1 or WP_068898770.1 | -
Methylmalonyl-CoA decarboxylase | H+ + (S)-Methylmalonyl-CoA => CO2 + Propanoyl-CoA | cytosol | 4.1.1.9 | - | -
2-Oxobutanoate formate lyase | 2-Oxobutanoate + CoA => Formate + Propanoyl-CoA | cytosol | 2.3.1.54 | WP_068897185.1 or (WP_068897185.1 and WP_084008312.1) | -
Phosphoglycolate phosphatase | 2-Phosphoglycolate + H2O => Glycolate + Phosphate | cytosol | 3.1.3.18 | WP_068899356.1 or WP_084008545.1 | -
Glycolate oxidase | Glycolate + Ubiquinone-8 => Glyoxylate + Ubiquinol-8 | cytosol | - | WP_084008109.1 or (WP_068897095.1 and WP_084008263.1 and WP_084008264.1) | -
Glycolate oxidase | Glycolate + Menaquinone 8 => Glyoxylate + Menaquinol 8 | cytosol | - | WP_084008109.1 or (WP_068897095.1 and WP_084008263.1 and WP_084008264.1) | -
Glycolate oxidase | 2-Demethylmenaquinone 8 + Glycolate => 2-Demethylmenaquinol 8 + Glyoxylate | cytosol | - | WP_084008109.1 or (WP_068897095.1 and WP_084008263.1 and WP_084008264.1) | -
Phosphomannomutase | D-Mannose 1-phosphate <=> D-Mannose 6-phosphate | cytosol | 5.4.2.8 | WP_068894559.1 or WP_068896565.1 or WP_068896742.1 or WP_068900669.1 | -
Mannose 6-phosphate phosphatase | H2O + D-Mannose 6-phosphate => D-Mannose + Phosphate | cytosol | - | WP_068898986.1 or WP_084008759.1 | -
Hexokinase (D-mannose:ATP) | ATP + D-Mannose => ADP + H+ + D-Mannose 6-phosphate | cytosol | 2.7.1.7 | - | -
L-rhamnose isomerase | L-Rhamnose <=> L-Rhamnulose | cytosol | 5.3.1.14 | WP_068895604.1 | -
Rhamnulokinase | ATP + L-Rhamnulose => ADP + H+ + L-Rhamnulose 1-phosphate | cytosol | 2.7.1.5 | WP_084008107.1 | -
Rhamnulose-1-phosphate aldolase | L-Rhamnulose 1-phosphate <=> Dihydroxyacetone phosphate + L-Lactaldehyde | cytosol | 4.1.2.19 | - | -
Lactaldehyde dehydrogenase | H2O + L-Lactaldehyde + NAD+ => 2 H+ + L-Lactate + NADH | cytosol | 1.2.1.22 | WP_068896300.1 or WP_068896801.1 or WP_068897708.1 | -
Lacaldehyde reductase (S-propane-1,2-diol forming) | H+ + L-Lactaldehyde + NADH <=> (S)-Propane-1,2-diol + NAD+ | cytosol | 1.1.1.77 | - | -
Taurine dioxygenase | 2-Oxoglutarate + O2 + Taurine => Aminoacetaldehyde + CO2 + H+ + Sulfite + Succinate | cytosol | 1.14.11.17 | WP_068901640.1 | -
UDPglucose 4-epimerase | UDPglucose <=> UDPgalactose | cytosol | 5.1.3.2 | WP_068896663.1 or WP_068897765.1 or WP_068898151.1 | -
Xylose isomerase | D-Xylose <=> D-Xylulose | cytosol | 5.3.1.5 | WP_068897925.1 | -
Xylulokinase | ATP + D-Xylulose => ADP + H+ + D-Xylulose 5-phosphate | cytosol | 2.7.1.17 | WP_068897926.1 | -
Ribose 5-phosphate phosphatase | H2O + Alpha-D-Ribose 5-phosphate => Phosphate + D-Ribose | cytosol | - | WP_084008759.1 | -
Ribokinase | ATP + D-Ribose => ADP + H+ + Alpha-D-Ribose 5-phosphate | cytosol | 2.7.1.15 | WP_068898940.1 or WP_068899378.1 or WP_084008112.1 | -

Subsystem: Alternate Carbon Metabolism